One subsystem of output_orthofinder_from_LF82 (PaulineGHG/aucomana), a genome-scale metabolic model of an organism or community that the file does not name: 3 reactions and 3 genes.

1. adP-L-glycero-D-manno-heptose-6-epimerase
   ADP-D-glycero-β-D-manno-heptose -> ADP-L-glycero-β-D-manno-heptose  (cytosol)
   Genes: UTI89_C4164

2. Phosphoheptose isomerase
   D-sedoheptulose 7-phosphate -> D-glycero-D-manno-heptose 7-phosphate  (cytosol)
   Genes: UTI89_C0262

3. D,D-heptose 1,7-bisphosphate phosphatase
   D-glycero-β-D-manno-heptose 1,7-bisphosphate + H2O -> D-glycero-β-D-manno-heptose 1-phosphate + phosphate  (cytosol)
   Genes: UTI89_C0216

Subsystem: ADP-L-glycero-beta-D-manno-heptose biosynthesis